Pathway: Aminoacyl-tRNA biosynthesis - Variovorax sp. PAMC28562
KEGG pathway vax00970
Organism: Variovorax sp. PAMC28562 (Prokaryotes > Bacteria > Betaproteobacteria > Variovorax)
Projected from a reference pathway through KEGG orthologs, so not all of it need apply to this organism.
Class: Genetic Information Processing > Translation

Reactions
L-Tyrosine => L-Tyrosyl-tRNA(Tyr). ATP + L-Tyrosine + tRNA(Tyr) <=> AMP + Diphosphate + L-Tyrosyl-tRNA(Tyr) (R02918, EC 6.1.1.1). Catalysed by tyrosyl-tRNA synthetase: H7F36_02145.
L-Alanine => L-Alanyl-tRNA. ATP + L-Alanine + tRNA(Ala) <=> AMP + Diphosphate + L-Alanyl-tRNA (R03038, EC 6.1.1.7). Catalysed by alanyl-tRNA synthetase: alaS (H7F36_20105).
L-Arginine => L-Arginyl-tRNA(Arg). ATP + L-Arginine + tRNA(Arg) <=> AMP + Diphosphate + L-Arginyl-tRNA(Arg) (R03646, EC 6.1.1.19). Catalysed by arginyl-tRNA synthetase: H7F36_03510.
L-Asparaginyl-tRNA(Asn) => L-Aspartyl-tRNA(Asn). L-Asparaginyl-tRNA(Asn) + L-Glutamate + Orthophosphate + ADP <=> L-Aspartyl-tRNA(Asn) + L-Glutamine + ATP + H2O (R04212, EC 6.3.5.6). Catalysed by aspartyl-tRNA(Asn)/glutamyl-tRNA(Gln) amidotransferase subunit A: H7F36_01320, gatA (H7F36_06690), H7F36_18785; aspartyl-tRNA(Asn)/glutamyl-tRNA(Gln) amidotransferase subunit B: gatB (H7F36_06685); aspartyl-tRNA(Asn)/glutamyl-tRNA(Gln) amidotransferase subunit C: gatC (H7F36_06695).
L-Cysteine => L-Cysteinyl-tRNA(Cys). ATP + L-Cysteine + tRNA(Cys) <=> AMP + Diphosphate + L-Cysteinyl-tRNA(Cys) (R03650, EC 6.1.1.16). Catalysed by cysteinyl-tRNA synthetase: H7F36_19680.
L-Glutamine => Glutaminyl-tRNA. ATP + L-Glutamine + tRNA(Gln) <=> AMP + Diphosphate + Glutaminyl-tRNA (R03652, EC 6.1.1.18). Catalysed by glutaminyl-tRNA synthetase: H7F36_13250.
Glutaminyl-tRNA => L-Glutamyl-tRNA(Gln). Glutaminyl-tRNA + L-Glutamate + Orthophosphate + ADP <=> L-Glutamyl-tRNA(Gln) + L-Glutamine + ATP + H2O (R03905, EC 6.3.5.7). Catalysed by aspartyl-tRNA(Asn)/glutamyl-tRNA(Gln) amidotransferase subunit A: H7F36_01320, gatA, H7F36_18785; aspartyl-tRNA(Asn)/glutamyl-tRNA(Gln) amidotransferase subunit B: gatB; aspartyl-tRNA(Asn)/glutamyl-tRNA(Gln) amidotransferase subunit C: gatC.
Glycine => Glycyl-tRNA(Gly). ATP + Glycine + tRNA(Gly) <=> AMP + Diphosphate + Glycyl-tRNA(Gly) (R03654, EC 6.1.1.14). Catalysed by glycyl-tRNA synthetase alpha chain: glyQ (H7F36_02385); glycyl-tRNA synthetase beta chain: H7F36_02380.
L-Histidine => L-Histidyl-tRNA(His). ATP + L-Histidine + tRNA(His) <=> AMP + Diphosphate + L-Histidyl-tRNA(His) (R03655, EC 6.1.1.21). Catalysed by histidyl-tRNA synthetase: hisS (H7F36_20190).
L-Isoleucine => L-Isoleucyl-tRNA(Ile). ATP + L-Isoleucine + tRNA(Ile) <=> AMP + Diphosphate + L-Isoleucyl-tRNA(Ile) (R03656, EC 6.1.1.5). Catalysed by isoleucyl-tRNA synthetase: ileS (H7F36_00480).
L-Leucine => L-Leucyl-tRNA. ATP + L-Leucine + tRNA(Leu) <=> AMP + Diphosphate + L-Leucyl-tRNA (R03657, EC 6.1.1.4). Catalysed by leucyl-tRNA synthetase: H7F36_03885.
L-Lysine => L-Lysyl-tRNA. ATP + L-Lysine + tRNA(Lys) <=> AMP + Diphosphate + L-Lysyl-tRNA (R03658, EC 6.1.1.6). Catalysed by lysyl-tRNA synthetase, class II: lysS (H7F36_21720).
L-Methionine => L-Methionyl-tRNA. ATP + L-Methionine + tRNA(Met) <=> AMP + Diphosphate + L-Methionyl-tRNA (R03659, EC 6.1.1.10). Catalysed by methionyl-tRNA synthetase: metG (H7F36_10610).
L-Methionyl-tRNA + 10-Formyltetrahydrofolate <=> Tetrahydrofolate + N-Formylmethionyl-tRNA (R03940, EC 2.1.2.9). Catalysed by methionyl-tRNA formyltransferase: H7F36_04620.
L-Phenylalanine => L-Phenylalanyl-tRNA(Phe). ATP + L-Phenylalanine + tRNA(Phe) <=> AMP + Diphosphate + L-Phenylalanyl-tRNA(Phe) (R03660, EC 6.1.1.20). Catalysed by phenylalanyl-tRNA synthetase alpha chain: pheS (H7F36_20785); phenylalanyl-tRNA synthetase beta chain: H7F36_20780.
L-Proline => L-Prolyl-tRNA(Pro). ATP + L-Proline + tRNA(Pro) <=> AMP + Diphosphate + L-Prolyl-tRNA(Pro) (R03661, EC 6.1.1.15). Catalysed by prolyl-tRNA synthetase: H7F36_10350.
L-Serine => L-Seryl-tRNA(Ser). ATP + L-Serine + tRNA(Ser) <=> AMP + Diphosphate + L-Seryl-tRNA(Ser) (R03662, EC 6.1.1.11). Catalysed by seryl-tRNA synthetase: serS (H7F36_10810).
L-Threonine => L-Threonyl-tRNA(Thr). ATP + L-Threonine + tRNA(Thr) <=> AMP + Diphosphate + L-Threonyl-tRNA(Thr) (R03663, EC 6.1.1.3). Catalysed by threonyl-tRNA synthetase: thrS (H7F36_20805).
L-Tryptophan => L-Tryptophanyl-tRNA(Trp). ATP + L-Tryptophan + tRNA(Trp) <=> AMP + Diphosphate + L-Tryptophanyl-tRNA(Trp) (R03664, EC 6.1.1.2). Catalysed by tryptophanyl-tRNA synthetase: H7F36_10830.
L-Valine => L-Valyl-tRNA(Val). ATP + L-Valine + tRNA(Val) <=> AMP + Diphosphate + L-Valyl-tRNA(Val) (R03665, EC 6.1.1.9). Catalysed by valyl-tRNA synthetase: H7F36_00300.
L-Aspartate => L-Aspartyl-tRNA(Asp). tRNA(Asp) + L-Aspartate + ATP <=> L-Aspartyl-tRNA(Asp) + Diphosphate + AMP (R05577, EC 6.1.1.12). Catalysed by aspartyl-tRNA synthetase: aspS (H7F36_10480).
L-Glutamate => L-Glutamyl-tRNA(Glu). tRNA(Glu) + L-Glutamate + ATP <=> L-Glutamyl-tRNA(Glu) + Diphosphate + AMP (R05578, EC 6.1.1.17). Catalysed by glutamyl-tRNA synthetase: H7F36_11690.
L-Serine => L-Seryl-tRNA(Sec). ATP + L-Serine + tRNA(Sec) <=> AMP + Diphosphate + L-Seryl-tRNA(Sec) (R08218, EC 6.1.1.11). Catalysed by seryl-tRNA synthetase: serS.
L-Seryl-tRNA(Sec) => L-Selenocysteinyl-tRNA(Sec). L-Seryl-tRNA(Sec) + Selenophosphoric acid <=> L-Selenocysteinyl-tRNA(Sec) + Orthophosphate (R08219, EC 2.9.1.1). Catalysed by L-seryl-tRNA(Ser) seleniumtransferase: H7F36_10740.

Other genes on the map
H7F36_02485: tRNA-Ala [K14218]
H7F36_11695: tRNA-Ala [K14218]
H7F36_11815: tRNA-Ala [K14218]
H7F36_15545: tRNA-Ala [K14218]
H7F36_01205: tRNA-Arg [K14219]
H7F36_01680: tRNA-Arg [K14219]
H7F36_07210: tRNA-Arg [K14219]
H7F36_15525: tRNA-Arg [K14219]
H7F36_16135: tRNA-Asn [K14220]
H7F36_11705: tRNA-Asp [K14221]
H7F36_19380: tRNA-Cys [K14222]
H7F36_01265: tRNA-Gln [K14223]
H7F36_11700: tRNA-Glu [K14224]
H7F36_03000: tRNA-Gly [K14225]
H7F36_15230: tRNA-Gly [K14225]
H7F36_19385: tRNA-Gly [K14225]
H7F36_21135: tRNA-His [K14226]
H7F36_02490: tRNA-Ile [K14227]
H7F36_15540: tRNA-Ile [K14227]
H7F36_00330: tRNA-Leu [K14228]
H7F36_13700: tRNA-Leu [K14228]
H7F36_18810: tRNA-Leu [K14228]
H7F36_19150: tRNA-Leu [K14228]
H7F36_19410: tRNA-Leu [K14228]
H7F36_12660: tRNA-Lys [K14229]
H7F36_18215: tRNA-Lys [K14229]
H7F36_01210: tRNA-Ile [K14230]
H7F36_01940: tRNA-Met [K14230]
H7F36_07700: tRNA-Met [K14230]
H7F36_02915: tRNA-Phe [K14231]
H7F36_10310: tRNA-Pro [K14232]
H7F36_15560: tRNA-Pro [K14232]
H7F36_20765: tRNA-Pro [K14232]
H7F36_01145: tRNA-Ser [K14233]
H7F36_10815: tRNA-Ser [K14233]
H7F36_18055: tRNA-Ser [K14233]
H7F36_19655: tRNA-Ser [K14233]
H7F36_02995: tRNA-Thr [K14234]
H7F36_10215: tRNA-Thr [K14234]
H7F36_11555: tRNA-Thr [K14234]
H7F36_02985: tRNA-Trp [K14235]
H7F36_03005: tRNA-Tyr [K14236]
H7F36_18830: tRNA-Val [K14237]
H7F36_20390: tRNA-Val [K14237]
H7F36_21145: tRNA-Val [K14237]
H7F36_10715: tRNA-Sec [K14238]
